De Novo Triacylglycerol Biosynthesis TG(14:0/16:0/18:1(9Z)) (SMP0088003, PW089022)

Organism: Rattus norvegicus
Category: Metabolic

Steps
1. NADH + Dihydroxyacetone phosphate + Hydrogen Ion => NAD + Glycerol 3-phosphate; catalyst: Glycerol-3-phosphate dehydrogenase [NAD(+)], cytoplasmic (Gpd1l)
2. Tetradecanoyl-CoA + Glycerol 3-phosphate => Coenzyme A + LPA(14:0/0:0); catalyst: Glycerol-3-phosphate acyltransferase 2, mitochondrial (Gpat2)
3. Transport: LPA(14:0/0:0) [Mitochondrial Outer Membrane] => LPA(14:0/0:0) [Endoplasmic Reticulum Membrane]
4. Palmityl-CoA + LPA(14:0/0:0) => Coenzyme A + PA(14:0/16:0); catalyst: 1-acylglycerol-3-phosphate O-acyltransferase 1
5. Water + PA(14:0/16:0) => DG(14:0/16:0/0:0) + Phosphate; catalyst: Lipin 2
6. Oleoyl-CoA + DG(14:0/16:0/0:0) => Coenzyme A + TG(14:0/16:0/18:1(9Z)); catalyst: Diacylglycerol O-acyltransferase (Dgat1)

Linked pathways
Glycolysis via Dihydroxyacetone phosphate

Proteins
Glycerol-3-phosphate dehydrogenase [NAD(+)] (Gpd1l, D3ZAP9); Glycerol-3-phosphate acyltransferase 2, mitochondrial (Gpat2, D3ZI76); 1-acylglycerol-3-phosphate O-acyltransferase 1; Lipin 2; Diacylglycerol O-acyltransferase 1 (Dgat1, Q9ERM3)

Metabolites
Coenzyme A; DG(14:0/16:0/0:0); Dihydroxyacetone phosphate; Glycerol 3-phosphate; Hydrogen Ion; LPA(14:0/0:0); NAD; NADH; Oleoyl-CoA; PA(14:0/16:0); Palmityl-CoA; Phosphate; TG(14:0/16:0/18:1(9Z)); Tetradecanoyl-CoA; Water

Description
A triglyceride (TG, triacylglycerol, TAG, or triacylglyceride) is an ester derived from glycerol and three fatty acids. Triglycerides are the main constituents of body fat in humans and other animals, as well as vegetable fat. They are also present in the blood to enable the bidirectional transference of adipose fat and blood glucose from the liver, and are a major component of human skin oils (Wikipedia). De novo biosynthesis of triglycerides is also known as the phosphatidic acid pathway, and it is mainly associated with the liver and adipose tissue. All membrane-localized enzymes are coloured dark green in the image. First, dihydroxyacetone phosphate (or glycerone phosphate) from glycolysis is used by the cytosolic enzyme glycerol-3-phosphate dehydrogenase [NAD(+)] to synthesize sn-glycerol 3-phosphate. Second, the mitochondrial outer membrane enzyme glycerol-3-phosphate acyltransferase esterifies an acyl-group to the sn-1 position of sn-glycerol 3-phosphate to form 1-acyl-sn-glycerol 3-phosphate (lysophosphatidic acid or LPA). The next three steps are localized to the endoplasmic reticulum membrane. The enzyme 1-acyl-sn-glycerol-3-phosphate acyltransferase converts LPA into phosphatidic acid (1,2-diacyl-sn-glycerol 3-phosphate) by esterifying an acyl-group to the sn-2 position of the glycerol backbone. Next, magnesium-dependent phosphatidate phosphatase catalyzes the conversion of phosphatidic acid into diacylglycerol. Last, the enzyme diacylglycerol O-acyltransferase synthesizes triacylglycerol from diacylglycerol and a fatty acyl-CoA.